One subsystem of Haemophilus_parainfluenzae (ChildrenGutMicrobialGEMs), a genome-scale metabolic model of Parahaemophilus parainfluenzae: 9 reactions.

- Acetyl-CoA + H2O + 3-Methyl-2-oxobutanoate → H+ + CoA + 2-Isopropylmalate in the cytosol. 3-Carboxy-3-hydroxy-4-methylpentanoate 3-methyl-2-oxobutanoate-lyase (EC 2.3.3.13), no gene assigned. KEGG R01213.
- 2-Isopropylmalate ⇌ H2O + 2-Isopropylmaleate in the cytosol. 2-Isopropylmalate hydro-lyase (EC 4.2.1.33), no gene assigned. KEGG R03968.
- 3-Isopropylmalate ⇌ H2O + 2-Isopropylmaleate in the cytosol. 3-Isopropylmalate hydro-lyase (EC 4.2.1.33), no gene assigned. KEGG R04001.
- 2,3-Dihydroxy-3-methylvalerate → H2O + 3MOP in the cytosol. 2 3 Dihydroxy 3 methylpentanoate hydro lyase (EC 4.2.1.9), no gene assigned. KEGG R05070.
- NAD + 3-Isopropylmalate ⇌ H+ + NADH + 2-isopropyl-3-oxosuccinate in the cytosol. 3-Isopropylmalate:NAD+ oxidoreductase (EC 1.1.1.85), no gene assigned. KEGG R04426.
- H+ + 2-isopropyl-3-oxosuccinate → CO2 + 4MOP in the cytosol. 2-Oxo-4-methyl-3-carboxypentanoate decarboxylation, encoded by unknown gene. KEGG R01652.
- NADP + 2,3-Dihydroxy-3-methylvalerate ⇌ H+ + NADPH + (R)-3-Hydroxy-3-methyl-2-oxopentanoate in the cytosol. 2 3 Dihydroxy 3 methylpentanoate NADP oxidoreductase (EC 1.1.1.86), no gene assigned. KEGG R05068.
- 2-Aceto-2-hydroxybutanoate ⇌ (R)-3-Hydroxy-3-methyl-2-oxopentanoate in the cytosol. (S)-2-Aceto-2-hydroxybutanoate:NADP+ oxidoreductase (isomerizing) (EC 1.1.1.86), no gene assigned. KEGG R05069.
- NADP + 2,3-Dihydroxy-isovalerate ⇌ H+ + NADPH + 2-Oxo-3-hydroxyisovalerate in the cytosol. 2 3 Dihydroxy 3 methylbutanoate NADP oxidoreductase (EC 1.1.1.86), no gene assigned. KEGG R04440.

Subsystem: Valine, leucine and isoleucine biosynthesis